Generated from BioCyc Pathway/Genome Database (SystemsBioinformatics/pub-data): folate transformations I
Organism: Pseudomonas putida KT2440
3 reactions.

1. 5,10-methylenetetrahydrofolate reductase (RXN-5061), EC 1.5.7.1
   2 a reduced ferredoxin [iron-sulfur] cluster + a 5,10-methylenetetrahydrofolate + 2 H+ → a 5-methyltetrahydrofolate + 2 an oxidized ferredoxin [iron-sulfur] cluster  (CCO-CYTOSOL)
   Note: BIOCYC: RXN-5061

2. 1.5.1.15-RXN (_1.5.1.15-RXN)
   NAD+ + a 5,10-methylenetetrahydrofolate → NADH + a 5,10-methenyltetrahydrofolate  (CCO-CYTOSOL)
   Note: BIOCYC: 1.5.1.15-RXN

3. 2.1.1.19-RXN-CPD-1301/TRIMETHYLSULFONIUM//CPD-7670/CPD-1302/PROTON.54. (_2.1.1.19-RXN-CPD-1301/TRIMETHYLSULFONIUM//CPD-7670/CPD-1302/PROTON.54.)
   dimethyl sulfide + 5-methyltetrahydropteroyl tri-L-glutamate + H+ → trimethyl sulfonium + tetrahydropteroyl tri-L-glutamate  (CCO-CYTOSOL)
   Note: BIOCYC: 2.1.1.19-RXN